One subsystem of EMBL GEMs Muricauda lutaonensis CC HSB 11, a genome-scale metabolic model of Muricauda lutaonensis CC HSB 11: 42 reactions and 23 genes.
The model file names no subsystems; reactions are grouped by the subsystem or pathway that their identifiers have in BiGG, VMH, KEGG or MetaCyc, so a group may be only a fragment of its pathway.

1. Acetyl-CoA C-acyltransferase (decanoyl-CoA) (r), EC 2.3.1.9
   3-Oxododecanoyl-CoA + CoA -> Acetyl-CoA + Decanoyl-CoA (n-C10:0CoA)  (cytosol)
   Genes: WP_045800651.1 or WP_045802606.1

2. Acetyl-CoA C-acetyltransferase, EC 2.3.1.9
   2 Acetyl-CoA <-> Acetoacetyl-CoA + CoA  (cytosol)
   Genes: WP_045800651.1 or WP_045802606.1

3. 3-hydroxyacyl-CoA dehydrogenase (acetoacetyl-CoA), EC 1.1.1.35
   Acetoacetyl-CoA + H+ + NADH <-> (S)-3-Hydroxybutanoyl-CoA + NAD+  (cytosol)
   Genes: WP_045803079.1

4. 3-hydroxyacyl-CoA dehydratase (3-hydroxybutanoyl-CoA), EC 4.2.1.55
   (S)-3-Hydroxybutanoyl-CoA <-> Crotonoyl-CoA + H2O  (cytosol)
   Genes: WP_045801820.1

5. Acyl-CoA dehydrogenase (butanoyl-CoA), EC 1.3.99.3
   Butanoyl-CoA + FAD <-> Crotonoyl-CoA + FADH2  (cytosol)
   Genes: WP_045801260.1

6. Acetyl-CoA C-acyltransferase (butanoyl-CoA) (r), EC 2.3.1.9
   Acetyl-CoA + Butanoyl-CoA <-> 3-Oxohexanoyl-CoA + CoA  (cytosol)
   Genes: WP_045800651.1 or WP_045802606.1

7. 3-hydroxyacyl-CoA dehydrogenase (3-oxohexanoyl-CoA), EC 1.1.1.35
   3-Oxohexanoyl-CoA + H+ + NADH <-> (S)-3-Hydroxyhexanoyl-CoA + NAD+  (cytosol)
   Genes: WP_045800650.1 or WP_045803079.1

8. 3-hydroxyacyl-CoA dehydratase (3-hydroxyhexanoyl-CoA), EC 4.2.1.74
   (S)-3-Hydroxyhexanoyl-CoA <-> H2O + Trans-Hex-2-enoyl-CoA  (cytosol)
   Genes: WP_045801820.1

9. Acyl-CoA dehydrogenase (hexanoyl-CoA), EC 1.3.99.3
   FAD + Hexanoyl-CoA (n-C6:0CoA) <-> FADH2 + Trans-Hex-2-enoyl-CoA  (cytosol)
   Genes: WP_045801260.1

10. Acetyl-CoA C-acyltransferase (hexanoyl-CoA) (r), EC 2.3.1.9
   Acetyl-CoA + Hexanoyl-CoA (n-C6:0CoA) <-> 3-Oxooctanoyl-CoA + CoA  (cytosol)
   Genes: WP_045800651.1 or WP_045802606.1

11. 3-hydroxyacyl-CoA dehydrogenase (3-oxooctanoyl-CoA), EC 1.1.1.35
   3-Oxooctanoyl-CoA + H+ + NADH <-> (S)-3-Hydroxyoctanoyl-CoA + NAD+  (cytosol)
   Genes: WP_045800650.1 or WP_045803079.1

12. 3-hydroxyacyl-CoA dehydratase (3-hydroxyoctanoyl-CoA), EC 4.2.1.74
   (S)-3-Hydroxyoctanoyl-CoA <-> H2O + Trans-Oct-2-enoyl-CoA  (cytosol)
   Genes: WP_045801820.1

13. Acyl-CoA dehydrogenase (octanoyl-CoA), EC 1.3.99.3
   FAD + Octanoyl-CoA (n-C8:0CoA) <-> FADH2 + Trans-Oct-2-enoyl-CoA  (cytosol)
   Genes: WP_045801260.1

14. Acetyl-CoA C-acyltransferase (octanoyl-CoA) (r), EC 2.3.1.9
   Acetyl-CoA + Octanoyl-CoA (n-C8:0CoA) <-> 3-Oxodecanoyl-CoA + CoA  (cytosol)
   Genes: WP_045800651.1 or WP_045802606.1

15. 3-hydroxyacyl-CoA dehydrogenase (3-oxodecanoyl-CoA), EC 1.1.1.35
   3-Oxodecanoyl-CoA + H+ + NADH <-> (S)-3-Hydroxydecanoyl-CoA + NAD+  (cytosol)
   Genes: WP_045800650.1 or WP_045803079.1

16. 3-hydroxyacyl-CoA dehydratase (3-hydroxydecanoyl-CoA), EC 4.2.1.74
   (S)-3-Hydroxydecanoyl-CoA <-> Trans-Dec-2-enoyl-CoA + H2O  (cytosol)
   Genes: WP_045801820.1

17. Acyl-CoA dehydrogenase (decanoyl-CoA), EC 1.3.99.3
   Decanoyl-CoA (n-C10:0CoA) + FAD <-> Trans-Dec-2-enoyl-CoA + FADH2  (cytosol)
   Genes: WP_045801260.1

18. Acetyl-CoA C-acyltransferase (dodecanoyl-CoA) (r), EC 2.3.1.9
   Acetyl-CoA + Dodecanoyl-CoA (n-C12:0CoA) <-> 3-Oxotetradecanoyl-CoA + CoA  (cytosol)
   Genes: WP_045800651.1 or WP_045802606.1

19. 3-hydroxyacyl-CoA dehydrogenase (3-oxotetradecanoyl-CoA), EC 1.1.1.35
   3-Oxotetradecanoyl-CoA + H+ + NADH <-> (S)-3-Hydroxytetradecanoyl-CoA + NAD+  (cytosol)
   Genes: WP_045800650.1 or WP_045803079.1

20. 3-hydroxyacyl-CoA dehydratase (3-hydroxytetradecanoyl-CoA), EC 4.2.1.74
   (S)-3-Hydroxytetradecanoyl-CoA <-> H2O + Trans-Tetradec-2-enoyl-CoA  (cytosol)
   Genes: WP_045801820.1

21. Acyl-CoA dehydrogenase (tetradecanoyl-CoA), EC 1.3.99.3
   FAD + Tetradecanoyl-CoA (n-C14:0CoA) <-> FADH2 + Trans-Tetradec-2-enoyl-CoA  (cytosol)
   Genes: WP_045801260.1

22. 3-cis-2-trans-enoyl-CoA isomerase, EC 5.3.3.8
   Tetradecenoyl-CoA (n-C14:1CoA) <-> Trans-Tetradec-2-enoyl-CoA  (cytosol)
   Genes: WP_045801820.1

23. Acetyl-CoA C-acyltransferase (tetradecanoyl-CoA) (r), EC 2.3.1.9
   Acetyl-CoA + Tetradecanoyl-CoA (n-C14:0CoA) <-> 3-Oxohexadecanoyl-CoA + CoA  (cytosol)
   Genes: WP_045800651.1 or WP_045802606.1

24. 3-hydroxyacyl-CoA dehydrogenase (3-oxohexadecanoyl-CoA), EC 1.1.1.35
   3-Oxohexadecanoyl-CoA + H+ + NADH <-> (S)-3-Hydroxyhexadecanoyl-CoA + NAD+  (cytosol)
   Genes: WP_045800650.1 or WP_045803079.1

25. 3-hydroxyacyl-CoA dehydratase (3-hydroxyhexadecanoyl-CoA), EC 4.2.1.74
   (S)-3-Hydroxyhexadecanoyl-CoA <-> H2O + Trans-Hexadec-2-enoyl-CoA  (cytosol)
   Genes: WP_045801820.1

26. Acyl-CoA dehydrogenase (hexadecanoyl-CoA), EC 1.3.99.3
   FAD + Palmitoyl-CoA (n-C16:0CoA) <-> FADH2 + Trans-Hexadec-2-enoyl-CoA  (cytosol)
   Genes: WP_045801260.1

27. 3-cis-2-trans-enoyl-CoA isomerase, EC 5.3.3.8
   Hexadecenoyl-CoA (n-C16:1CoA) <-> Trans-Hexadec-2-enoyl-CoA  (cytosol)
   Genes: WP_045801820.1

28. Acetyl-CoA acyltransferase (hexadecanoyl-CoA), (r)
   3-Oxooctadecanoyl-CoA + CoA <-> Acetyl-CoA + Palmitoyl-CoA (n-C16:0CoA)  (cytosol)
   Genes: WP_045802606.1

29. Acetyl-CoA carboxylase, EC 6.4.1.2
   Acetyl-CoA + ATP + Bicarbonate -> ADP + H+ + Malonyl-CoA + Phosphate  (cytosol)
   Genes: (WP_045800764.1 and WP_045803153.1) or (WP_045801627.1 and WP_045802340.1 and WP_045802545.1 and WP_045803292.1)

30. Malonyl-CoA-ACP transacylase, EC 2.3.1.86
   Acyl carrier protein + Malonyl-CoA <-> CoA + Malonyl-[acyl-carrier protein]  (cytosol)
   Genes: WP_045802217.1 or (WP_010519573.1 and WP_045802217.1)

31. Beta-ketoacyl-ACP synthase, EC 2.3.1.86
   Acetyl-ACP + H+ + Malonyl-[acyl-carrier protein] -> Acyl carrier protein + Acetoacetyl-ACP + CO2  (cytosol)
   Genes: WP_045801502.1 or WP_045801597.1 or WP_045801628.1 or (WP_045801232.1 and WP_045801597.1)

32. Acetyl-CoA ACP transacylase, EC 2.3.1.86
   Acyl carrier protein + Acetyl-CoA <-> Acetyl-ACP + CoA  (cytosol)
   Genes: WP_045801232.1 or WP_045801502.1 or WP_045801597.1 or WP_045801628.1 or WP_045802486.1 or (WP_010519573.1 and WP_045802486.1)

33. Beta-ketoacyl-ACP synthase (2), EC 2.3.1.180
   Acetyl-CoA + H+ + Malonyl-[acyl-carrier protein] -> Acetoacetyl-ACP + CO2 + CoA  (cytosol)
   Genes: WP_045801597.1 or WP_045801628.1 or WP_045802486.1 or (WP_045801232.1 and WP_045801597.1)

34. 3-hydroxy-myristoyl-ACP synthesis
   Dodecanoyl-ACP (n-C12:0ACP) + 2 H+ + Malonyl-[acyl-carrier protein] + NADPH -> (R)-3-Hydroxytetradecanoyl-[acyl-carrier protein] + Acyl carrier protein + CO2 + NADP+  (cytosol)
   Genes: (WP_045801597.1 and WP_045801885.1) or (WP_045801035.1 and WP_045801232.1 and WP_045801597.1) or (WP_045801232.1 and WP_045801243.1 and WP_045801597.1) or (WP_045801232.1 and WP_045801597.1 and WP_045802859.1)

35. Malonyl-ACP decarboxylase, EC 4.1.1.87
   H+ + Malonyl-[acyl-carrier protein] -> Acetyl-ACP + CO2  (cytosol)
   Genes: WP_045801597.1 or WP_045801628.1

36. Acyl-CoA dehydrogenase (dodecanoyl-CoA), EC 1.3.99.3
   Dodecanoyl-CoA (n-C12:0CoA) + FAD -> Trans-Dodec-2-enoyl-CoA + FADH2  (cytosol)
   Genes: WP_045801260.1

37. 3-hydroxyacyl-CoA dehydratase (3-hydroxydodecanoyl-CoA), EC 4.2.1.74
   (S)-3-Hydroxydodecanoyl-CoA <-> Trans-Dodec-2-enoyl-CoA + H2O  (cytosol)
   Genes: WP_045801820.1

38. Acyl-CoA dehydrogenase (octadecanoyl-CoA)
   FAD + Stearoyl-CoA (n-C18:0CoA) <-> FADH2 + Trans-Octadec-2-enoyl-CoA  (cytosol)
   Genes: WP_045801260.1

39. 3-cis-2-trans-enoyl-CoA isomerase, EC 5.3.3.8
   Octadecenoyl-CoA (n-C18:1CoA) <-> Trans-Octadec-2-enoyl-CoA  (cytosol)
   Genes: WP_045801820.1

40. 3-hydroxyacyl-CoA dehydratase (3-hydroxyoctadecanoyl-CoA), EC 4.2.1.134
   (S)-3-Hydroxyoctadecanoyl-CoA <-> H2O + Trans-Octadec-2-enoyl-CoA  (cytosol)
   Genes: WP_045801820.1

41. 3-hydroxyacyl-CoA dehydrogenase (3-oxododecanoyl-CoA), EC 1.1.1.35
   3-Oxododecanoyl-CoA + H+ + NADH <-> (S)-3-Hydroxydodecanoyl-CoA + NAD+  (cytosol)
   Genes: WP_045800650.1 or WP_045803079.1

42. 3-hydroxyacyl-CoA dehydrogenase (3-oxooctadecanoyl-CoA), peroxisomal, EC 1.1.1.35
   3-Oxooctadecanoyl-CoA + H+ + NADH <-> (S)-3-Hydroxyoctadecanoyl-CoA + NAD+  (cytosol)
   Genes: WP_045803079.1

Genes: WP_045800651.1, WP_045802606.1, WP_045800764.1, WP_045803153.1, WP_045801627.1, WP_045802340.1, WP_045802545.1, WP_045803292.1, WP_045801260.1, WP_045801232.1, WP_045801502.1, WP_045801597.1, WP_045801628.1, WP_045802486.1, WP_010519573.1, WP_045801820.1, WP_045803079.1, WP_045800650.1, WP_045801885.1, WP_045801035.1, WP_045801243.1, WP_045802859.1, WP_045802217.1

Subsystem: Membrane Lipid Metabolism